KBase model GCF_000341395.1: Arginine and proline metabolism
Organism: Desulfocapsa sulfexigens DSM 10523
18 reactions and 14 genes.
The model file names no subsystems; reactions are grouped by the subsystem or pathway that their identifiers have in BiGG, VMH, KEGG or MetaCyc, so a group may be only a fragment of its pathway.

reaction | equation | compartment | EC | gene rule | PMID
rxn01637_c0: N2-Acetyl-L-ornithine:2-oxoglutarate aminotransferase | 2-Oxoglutarate + N-Acetylornithine <-> L-Glutamate + 2-Acetamido-5-oxopentanoate | cytosol | 2.6.1.11 | UWK_RS03470 | -
rxn00179_c0: ATP:L-glutamate 5-phosphotransferase | ATP + L-Glutamate <-> ADP + L-Glutamyl 5-phosphate | cytosol | 2.7.2.11 | UWK_RS13940 | -
rxn02373_c0: L-glutamate-5-semialdehyde:NADP+ 5-oxidoreductase (phosphorylating) | NADPH + H+ + L-Glutamyl 5-phosphate -> NADP + Phosphate + L-Glutamate5-semialdehyde | cytosol | 1.2.1.41 | UWK_RS13945 | -
rxn02374_c0: L-glutamate 5-semialdehyde dehydratase (spontaneous) | L-Glutamate5-semialdehyde -> H2O + H+ + 1-Pyrroline-5-carboxylate | cytosol | - | - | -
rxn00931_c0: L-Proline:NADP+ 5-oxidoreductase | NADP + L-Proline <-> NADPH + 2 H+ + 1-Pyrroline-5-carboxylate | cytosol | 1.5.1.2 | UWK_RS11665 | -
rxn00929_c0: L-Proline:NAD+ 5-oxidoreductase | NAD + L-Proline <-> NADH + 2 H+ + 1-Pyrroline-5-carboxylate | cytosol | 1.5.1.2 | UWK_RS11665 | -
rxn00192_c0: Acetyl-CoA:L-glutamate N-acetyltransferase | Acetyl-CoA + L-Glutamate -> CoA + H+ + N-Acetyl-L-glutamate | cytosol | 2.3.1.1 | UWK_RS13170 and UWK_RS13220 | -
rxn01636_c0: N2-Acetyl-L-ornithine:L-glutamate N-acetyltransferase | L-Glutamate + N-Acetylornithine <-> Ornithine + N-Acetyl-L-glutamate | cytosol | 2.3.1.35 | UWK_RS13220 | -
rxn00469_c0: N2-Acetyl-L-ornithine amidohydrolase | H2O + N-Acetylornithine <-> Acetate + Ornithine | cytosol | 3.5.1.14, 3.5.1.16 | UWK_RS06500 | -
rxn01019_c0: Carbamoyl-phosphate:L-ornithine carbamoyltransferase | Ornithine + Carbamoylphosphate -> Phosphate + H+ + Citrulline | cytosol | 2.1.3.3 | UWK_RS06510 and UWK_RS03465 | -
rxn00470_c0: L-ornithine carboxy-lyase (putrescine-forming) | Ornithine + H+ -> CO2 + Putrescine | cytosol | 4.1.1.17 | - | -
rxn01917_c0: ATP:N-acetyl-L-glutamate 5-phosphotransferase | ATP + N-Acetyl-L-glutamate <-> ADP + n-acetylglutamyl-phosphate | cytosol | 2.7.2.8 | UWK_RS03475 | -
rxn02465_c0: N-acetyl-L-glutamate-5-semialdehyde:NADP+ 5-oxidoreductase (phosphrylating) | NADPH + H+ + n-acetylglutamyl-phosphate -> NADP + Phosphate + 2-Acetamido-5-oxopentanoate | cytosol | 1.2.1.38 | UWK_RS17630 | -
rxn00405_c0: L-arginine carboxy-lyase (agmatine-forming) | L-Arginine + H+ -> CO2 + Agmatine | cytosol | 4.1.1.19 | UWK_RS02930 | -
rxn00858_c0: Agmatine amidinohydrolase | H2O + Agmatine -> Urea + Putrescine | cytosol | 3.5.3.11 | UWK_RS02915 | -
rxn01459_c0: 4-Aminobutyraldehyde:NAD+ oxidoreductase | H2O + NADP + 4-Aminobutanal <-> NADPH + 2 H+ + GABA | cytosol | 1.2.1.3 | UWK_RS16790 | -
rxn01851_c0: 4-aminobutanal:NAD+ 1-oxidoreductase | H2O + NAD + 4-Aminobutanal -> NADH + 2 H+ + GABA | cytosol | 1.2.1.-, 1.2.1.19, 1.2.1.3 | UWK_RS16790 | -
rxn01401_c0: Spermidine:(acceptor) oxidoreductase | H2O2 + 4-Aminobutanal + 1,3-Propanediamine -> H2O + O2 + Spermidine | cytosol | 1.5.3.14, 1.5.99.6 | - | -

Genes: UWK_RS13940, UWK_RS13170, UWK_RS13220, UWK_RS03470, UWK_RS02930, UWK_RS03475, UWK_RS11665, UWK_RS06500, UWK_RS02915, UWK_RS16790, UWK_RS13945, UWK_RS17630, UWK_RS06510, UWK_RS03465